Phosphonate and phosphinate metabolism in Parabacteroides sp. CAG:409 (metagenomic species pangenome msp_0143)
Subsystem of Gut microbiome atlas model msp_0143, a genome-scale metabolic model of Parabacteroides sp. CAG:409 (metagenomic species pangenome msp_0143). It holds 4 reactions.
The model file names no subsystems; reactions are grouped by the subsystem or pathway that their identifiers have in BiGG, VMH, KEGG or MetaCyc, so a group may be only a fragment of its pathway.

- CTP + H+ + 2-Trimethylaminoethylphosphonate ⇌ PPi + CMP-2-trimethylaminoethylphosphonate in the cytosol. CTP:choline-phosphate cytidylyltransferase (EC 2.7.7.15), no gene assigned.
- Pyruvate + Ciliatine ⇌ L-Alanine + Phosphonoacetaldehyde in the cytosol. (2-Aminoethyl)phosphonate:pyruvate aminotransferase (EC 2.6.1.37), no gene assigned.
- H2O + Phosphonoacetaldehyde → Phosphate + Acetaldehyde in the cytosol. 2-Phosphonoacetaldehyde phosphonohydrolase (EC 3.11.1.1), no gene assigned.
- Acetyl-CoA + Demethylphosphinothricin ⇌ CoA + N-Adpt in the cytosol. acetyl-CoA:demethylphosphinothricin N-acetyltransferase (EC 2.3.1.-, 2.3.1.183), no gene assigned.